One subsystem of AGORA2 Streptococcus agalactiae GB00900, a genome-scale metabolic model of Streptococcus agalactiae GB00900, version 2.01: 8 reactions and 9 genes.

1. 2-dehydro-3-deoxy-6-phosphogalactonate aldolase, EC 4.1.2.21
   2-Dehydro-3-deoxy-D-galactonate 6-phosphate <-> Glyceraldehyde 3-phosphate + Pyruvate  (cytosol)
   Genes: SAG0352_RS0105725 or WP_000358073.1

2. Tagatose-bisphosphate aldolase, EC 4.1.2.40
   D-Tagatose 1,6-biphosphate <-> Dihydroxyacetone phosphate + Glyceraldehyde 3-phosphate  (cytosol)
   Genes: SAG0352_RS0109985

3. galactose-6-phosphate isomerase, EC 5.3.1.26
   6-Phospho-D-galactose <-> D-Tagatose 6-phosphate  (cytosol)
   Genes: SAG0352_RS0109970 or SAG0352_RS0109975

4. Galactokinase, EC 2.7.1.6
   ATP + D-Galactose -> ADP + D-galactopyranose 1-phosphate + proton  (cytosol)

5. Galactose-1-Phosphate Uridylyltransferase, EC 2.7.7.10, 2.7.7.64
   D-galactopyranose 1-phosphate + proton + UTP <-> Diphosphate + UDP-D-galactose(2-)  (cytosol)
   Genes: SAG0352_RS0106740

6. UDPglucose 4-Epimerase, EC 5.1.3.2
   UDPglucose <-> UDP-D-galactose(2-)  (cytosol)
   Genes: SAG0352_RS0110010

7. UDPglucose-Hexose-1-Phosphate Uridylyltransferase, EC 2.7.7.12
   D-galactopyranose 1-phosphate + UDPglucose <-> D-Glucose 1-phosphate + UDP-D-galactose(2-)  (cytosol)

8. UTP-Glucose-1-Phosphate Uridylyltransferase, EC 2.7.7.9
   D-Glucose 1-phosphate + proton + UTP <-> Diphosphate + UDPglucose  (cytosol)
   Genes: SAG0352_RS0109535 or galU

Subsystem: Galactose metabolism